Fatty acid degradation in Simiduia agarivorans (strain DSM 21679 / JCM 13881 / BCRC 17597 / SA1)
Subsystem of Path2Models BMID000000142510, a genome-scale metabolic model of Simiduia agarivorans (strain DSM 21679 / JCM 13881 / BCRC 17597 / SA1). It holds 26 reactions and 15 genes.
The model assigns no subsystems; reactions are grouped by the KEGG pathway of their KEGG reaction, so a group may be only a fragment of its pathway. Arrows are two-way because the pipeline did not curate directions.

1. (S)-3-Hydroxybutanoyl-CoA hydro-lyase (MNXR1863_i), EC 4.2.1.-, 4.2.1.116, 4.2.1.17, 4.2.1.55
   H2O + crotonoyl-CoA(4-) ⇌ (S)-3-hydroxybutanoyl-CoA(4-)  (intracellular)
   Genes: M5M_01685 or M5M_04885 or M5M_08495 or M5M_18535

2. (S)-3-Hydroxybutanoyl-CoA:NAD+ oxidoreductase (MNXR2899_i), EC 1.1.1.157, 1.1.1.211, 1.1.1.35
   H(+) + NADH(2-) + acetoacetyl-CoA(4-) ⇌ (S)-3-hydroxybutanoyl-CoA(4-) + NAD(+)  (intracellular)
   Genes: M5M_01685 or M5M_08495 or M5M_18535

3. (S)-3-Hydroxybutanoyl-CoA 3-epimerase (MNXR6494_i), EC 5.1.2.3
   (R)-3-hydroxybutanoyl-CoA(4-) ⇌ (S)-3-hydroxybutanoyl-CoA(4-)  (intracellular)
   Genes: M5M_01685 or M5M_08495 or M5M_18535

4. (S)-hydroxyhexanoyl-CoA:NAD+ oxidoreductase (MNXR2901_i), EC 1.1.1.211, 1.1.1.35
   H(+) + NADH(2-) + 3-oxohexanoyl-CoA ⇌ (S)-3-hydroxyhexanoyl-CoA + NAD(+)  (intracellular)
   Genes: M5M_01685 or M5M_08495 or M5M_18535

5. (S)-Hydroxyhexanoyl-CoA hydro-lyase (MNXR1866_i), EC 4.2.1.-, 4.2.1.17, 4.2.1.74
   H2O + trans-hex-2-enoyl-CoA ⇌ (S)-3-hydroxyhexanoyl-CoA  (intracellular)
   Genes: M5M_01685 or M5M_04885 or M5M_08495 or M5M_18535

6. (S)-hydroxyoctanoyl-CoA:NAD+ oxidoreductase (MNXR2902_i), EC 1.1.1.211, 1.1.1.35
   H(+) + NADH(2-) + 3-oxooctanoyl-CoA ⇌ (S)-3-hydroxyoctanoyl-CoA + NAD(+)  (intracellular)
   Genes: M5M_01685 or M5M_08495 or M5M_18535

7. (S)-Hydroxyoctanoyl-CoA hydro-lyase (MNXR1867_i), EC 4.2.1.17, 4.2.1.74
   H2O + trans-oct-2-enoyl-CoA ⇌ (S)-3-hydroxyoctanoyl-CoA  (intracellular)
   Genes: M5M_01685 or M5M_04885 or M5M_08495 or M5M_18535

8. (S)-hydroxydecanoyl-CoA:NAD+ oxidoreductase (MNXR2903_i), EC 1.1.1.211, 1.1.1.35
   H(+) + NADH(2-) + 3-oxodecanoyl-CoA ⇌ (S)-3-hydroxydecanoyl-CoA + NAD(+)  (intracellular)
   Genes: M5M_01685 or M5M_08495 or M5M_18535

9. (S)-Hydroxydecanoyl-CoA hydro-lyase (MNXR1868_i), EC 4.2.1.17, 4.2.1.74
   H2O + trans-dec-2-enoyl-CoA ⇌ (S)-3-hydroxydecanoyl-CoA  (intracellular)
   Genes: M5M_01685 or M5M_04885 or M5M_08495 or M5M_18535

10. rubredoxin:NAD+ oxidoreductase (MNXR20782_i), EC 1.18.1.1, 1.18.1.3, 1.18.1.4
   H(+) + 2 a reduced rubredoxin + NAD(+) ⇌ NADH(2-) + 2 an oxidized rubredoxin  (intracellular)
   Genes: M5M_15220

11. Alkane,reduced-rubredoxin:oxygen 1-oxidoreductase (MNXR59350_i), EC 1.14.15.3
   A + dioxygen + a reduced rubredoxin ⇌ H2O + an oxidized rubredoxin + a primary alcohol  (intracellular)
   Genes: M5M_18065

12. Fatty acid,reduced rubredoxin:oxygen oxidoreductase (omega-hydroxylating) (MNXR59243_i), EC 1.14.15.3
   H2O + an oxidized rubredoxin + omega-hydroxy fatty acid ⇌ dioxygen + a reduced rubredoxin + fatty acid anion  (intracellular)
   Genes: M5M_18065

13. Fatty acid,reduced-flavoprotein:oxygen oxidoreductase (omega-hydroxylating) (MNXR59244_i), EC 1.14.15.3
   H2O + an oxidized flavoprotein + omega-hydroxy fatty acid ⇌ a reduced flavoprotein + dioxygen + fatty acid anion  (intracellular)
   Genes: M5M_18065

14. primary_alcohol:NAD+ oxidoreductase (MNXR5765_i), EC 1.1.1.1, 1.1.1.71
   H(+) + NADH(2-) + aldehyde ⇌ NAD(+) + a primary alcohol  (intracellular)
   Genes: M5M_04025

15. (S)-3-hydroxydodecanoyl-CoA:NAD+ oxidoreductase (MNXR2904_i), EC 1.1.1.211, 1.1.1.35
   H(+) + NADH(2-) + 3-oxolauroyl-CoA ⇌ (S)-3-hydroxylauroyl-CoA + NAD(+)  (intracellular)
   Genes: M5M_01685 or M5M_08495 or M5M_18535

16. (S)-3-Hydroxydodecanoyl-CoA hydro-lyase (MNXR1869_i), EC 4.2.1.17, 4.2.1.74
   H2O + trans-dodec-2-enoyl-CoA(4-) ⇌ (S)-3-hydroxylauroyl-CoA  (intracellular)
   Genes: M5M_01685 or M5M_04885 or M5M_08495 or M5M_18535

17. (S)-3-Hydroxytetradecanoyl-CoA:NAD+ oxidoreductase (MNXR2905_i), EC 1.1.1.211, 1.1.1.35
   H(+) + NADH(2-) + 3-oxotetradecanoyl-CoA ⇌ (S)-3-hydroxytetradecanoyl-CoA + NAD(+)  (intracellular)
   Genes: M5M_01685 or M5M_08495 or M5M_18535

18. (S)-3-Hydroxytetradecanoyl-CoA hydro-lyase (MNXR1870_i), EC 4.2.1.17, 4.2.1.74
   H2O + trans-tetradec-2-enoyl-CoA ⇌ (S)-3-hydroxytetradecanoyl-CoA  (intracellular)
   Genes: M5M_01685 or M5M_04885 or M5M_08495 or M5M_18535

19. (S)-3-Hydroxyhexadecanoyl-CoA:NAD+ oxidoreductase (MNXR2906_i), EC 1.1.1.211, 1.1.1.35
   H(+) + NADH(2-) + 3-oxopalmitoyl-CoA(4-) ⇌ NAD(+) + (S)-3-hydroxypalmitoyl-CoA  (intracellular)
   Genes: M5M_01685 or M5M_08495 or M5M_18535

20. (S)-3-Hydroxyhexadecanoyl-CoA hydro-lyase (MNXR1871_i), EC 4.2.1.17, 4.2.1.74
   H2O + (E)-hexadec-2-enoyl-CoA ⇌ (S)-3-hydroxypalmitoyl-CoA  (intracellular)
   Genes: M5M_01685 or M5M_04885 or M5M_08495 or M5M_18535

21. Long-chain-fatty-acid:[acyl-carrier-protein] ligase (AMP-forming) (MNXR59248_i), EC 6.2.1.20
   ATP + oleate + holo-[acyl-carrier protein] ⇌ diphosphate(3-) + AMP + acyl-[acyl-carrier protein]  (intracellular)
   Genes: M5M_18565

22. Palmitate:CoA ligase (AMP-forming) (MNXR2003_i), EC 6.2.1.12, 6.2.1.3
   diphosphate(3-) + AMP + palmitoyl-CoA ⇌ palmitate + CoA + ATP  (intracellular)
   Genes: M5M_00370

23. cis,cis-3,6-Dodecadienoyl-CoA delta3-cis-delta2-trans-isomerase (MNXR41664_i), EC 5.3.3.8
   trans,cis-Lauro-2,6-dienoyl-CoA ⇌ cis,cis-3,6-Dodecadienoyl-CoA  (intracellular)
   Genes: M5M_01685 or M5M_08495 or M5M_18535

24. butanoyl-CoA:acetyl-CoA C-butanoyltransferase (MNXR343_i), EC 2.3.1.155, 2.3.1.16, 2.3.1.9
   CoA + 3-oxohexanoyl-CoA ⇌ acetyl-CoA(4-) + butanoyl-CoA  (intracellular)
   Genes: M5M_08505 or M5M_08510 or M5M_15125 or M5M_17725 or M5M_19170

25. Acetyl-CoA:acetyl-CoA C-acetyltransferase (MNXR341_i), EC 2.3.1.16, 2.3.1.9
   CoA + acetoacetyl-CoA(4-) ⇌ 2 acetyl-CoA(4-)  (intracellular)
   Genes: M5M_08505 or M5M_08510 or M5M_15125 or M5M_17725 or M5M_19170

26. Glutaryl-CoA:(acceptor) 2,3-oxidoreductase (decarboxylating) (MNXR55598_i), EC 1.3.8.6, 1.3.99.7
   H(+) + CO(2) + crotonoyl-CoA(4-) + FADH2 ⇌ 2 H(+) + glutaryl-CoA(5-) + FAD  (intracellular)
   Genes: M5M_08340

Genes: M5M_01685, M5M_08495, M5M_18535, M5M_04885, M5M_18565, M5M_08505, M5M_08510, M5M_15125, M5M_17725, M5M_19170, M5M_18065, M5M_15220, M5M_04025, M5M_08340, M5M_00370